One subsystem of SRR9221913.asm1 (Gibbons-Lab/2021_microbiome_course_data), a genome-scale metabolic model of an organism or community that the file does not name: 11 reactions and 9 genes.
The model file names no subsystems; reactions are grouped by the subsystem or pathway that their identifiers have in BiGG, VMH, KEGG or MetaCyc, so a group may be only a fragment of its pathway.

reaction | equation | compartment | EC | gene rule | PMID
6-phosphogluconate dehydratase | 6-Phospho-D-gluconate -> 2-Dehydro-3-deoxy-D-gluconate 6-phosphate + H2O | cytosol | 4.2.1.12 | k141_58_209 | -
2-dehydro-3-deoxy-phosphogluconate aldolase | 2-Dehydro-3-deoxy-D-gluconate 6-phosphate -> Glyceraldehyde 3-phosphate + Pyruvate | cytosol | 4.1.2.14, 4.1.2.55 | - | -
Transaldolase | Glyceraldehyde 3-phosphate + Sedoheptulose 7-phosphate <-> D-Erythrose 4-phosphate + D-Fructose 6-phosphate | cytosol | 2.2.1.2 | k141_27_63 | -
Sedoheptulose 1,7-bisphosphate D-glyceraldehyde-3-phosphate-lyase | Sedoheptulose 1,7-bisphosphate <-> Dihydroxyacetone phosphate + D-Erythrose 4-phosphate | cytosol | 4.1.2.13 | k141_39_8 | -
Transketolase | D-Erythrose 4-phosphate + D-Xylulose 5-phosphate <-> D-Fructose 6-phosphate + Glyceraldehyde 3-phosphate | cytosol | 2.2.1.1 | k141_58_336 | -
Transketolase | Alpha-D-Ribose 5-phosphate + D-Xylulose 5-phosphate <-> Glyceraldehyde 3-phosphate + Sedoheptulose 7-phosphate | cytosol | 2.2.1.1 | k141_58_336 | -
Phosphofructokinase (s7p) | ATP + Sedoheptulose 7-phosphate -> ADP + H+ + Sedoheptulose 1,7-bisphosphate | cytosol | 2.7.1.11 | k141_0_139 | -
Sedoheptulose-bisphosphatase | H2O + Sedoheptulose 1,7-bisphosphate -> Phosphate + Sedoheptulose 7-phosphate | cytosol | 3.1.3.11, 3.1.3.37 | k141_52_332 | -
PPM2_2 | 2-deoxy-alpha-D-ribose 1-phosphate -> 2-Deoxy-D-ribose 5-phosphate + 2 H+ | cytosol | - | k141_49_64 | -
Ribose-5-phosphate isomerase | Alpha-D-Ribose 5-phosphate <-> D-Ribulose 5-phosphate | cytosol | 5.3.1.6 | k141_15_21 | -
Ribulose 5-phosphate 3-epimerase | D-Ribulose 5-phosphate <-> D-Xylulose 5-phosphate | cytosol | 5.1.3.1 | k141_58_435 | -

Genes: k141_58_209, k141_39_8, k141_0_139, k141_49_64, k141_58_435, k141_15_21, k141_52_332, k141_27_63, k141_58_336

Subsystem: Pentose phosphate pathway